Tetrahydrobiopterin metabolism in Helicobacter pylori Hp H 28
Subsystem of AGORA2 Helicobacter pylori Hp H 28, a genome-scale metabolic model of Helicobacter pylori Hp H 28, version 2.01. It holds 3 reactions and 3 genes.
Reactions are grouped by the subsystem they have in other AGORA2 strains.

reaction | equation | compartment | EC | gene rule | PMID
6, 7-Dihydropteridine Reductase | 6,7-dihydrobiopterin + H+ + NADH => NAD+ + 5,6,7,8-tetrahydrobiopterin | cytoplasm | 1.5.1.34 | AYS28_RS03655 or AYS28_RS06150 | -
GTP Cyclohydrolase I | GTP + H2O => 7,8-dihydroneopterin 3-triphosphate(4-) + Formate + H+ | cytoplasm | 3.5.4.16 | 992041.3.1232_1.peg | -
NADPH:6, 7-Dihydropteridine Oxidoreductase Ec:1.5.1.34 | 6,7-dihydrobiopterin + H+ + NADPH => NADP+ + 5,6,7,8-tetrahydrobiopterin | cytoplasm | - | AYS28_RS06150 or AYS28_RS03655 | -